bin17.mdl (vicru93/Community-scale-metabolic-modelling-in-AD): D-Glutamine and D-glutamate metabolism
Organism: an organism or community that the file does not name
3 reactions and 6 genes.
The model file names no subsystems; reactions are grouped by the subsystem or pathway that their identifiers have in BiGG, VMH, KEGG or MetaCyc, so a group may be only a fragment of its pathway.

- ATP + L-Alanine + UDP-MurNAc => ADP + Phosphate + H+ + UDP-N-acetylmuramoyl-L-alanine in the cytosol. UDP-N-acetylmuramate:L-alanine ligase (ADP-forming) (EC 6.3.2.8), encoded by g_UBA5348.CDS.147_mRNA and g_UBA5348.CDS.147. Rhea 23375, 23373; KEGG R03193; MetaNetX MNXR138901, MNXR141984.
- ATP + D-Glutamate + UDP-N-acetylmuramoyl-L-alanine => ADP + Phosphate + H+ + UDP-N-acetylmuramoyl-L-alanyl-D-glutamate in the cytosol. UDP-N-acetylmuramoyl-L-alanine:D-glutamate ligase(ADP-forming) (EC 6.3.2.9), encoded by (g_UBA5348.CDS.230 and g_UBA5348.CDS.230_mRNA) or (g_UBA5348.CDS.229 and g_UBA5348.CDS.229_mRNA). Rhea 16430, 16432; KEGG R02783; MetaNetX MNXR105038, MNXR138900.
- L-Glutamate => D-Glutamate in the cytosol. glutamate racemase (EC 5.1.1.3), no gene assigned. Rhea 12816; KEGG R00260; MetaNetX MNXR100288.